Pyrimidine metabolism in Actinobacillus succinogenes 130Z
Subsystem of KBase model GCF_000017245.1, a genome-scale metabolic model of Actinobacillus succinogenes 130Z. It holds 60 reactions and 35 genes.
The model file names no subsystems; reactions are grouped by the subsystem or pathway that their identifiers have in BiGG, VMH, KEGG or MetaCyc, so a group may be only a fragment of its pathway.

1. ATP:CMP phosphotransferase, EC 2.7.4.14, 2.7.4.25
   ATP + CMP + H+ ⇌ ADP + CDP  (cytosol)
   Genes: ASUC_RS08060
   KEGG R00512

2. 2'-Deoxycytidine diphosphate:oxidized-thioredoxin 2'-oxidoreductase, EC 1.17.4.1
   CDP + trdrd → H2O + dCDP + trdox  (cytosol)
   Genes: ASUC_RS07700 or ASUC_RS07635
   KEGG R02024

3. ATP:dCDP phosphotransferase, EC 2.7.4.6
   ATP + dCDP ⇌ ADP + dCTP  (cytosol)
   Genes: ASUC_RS04315
   KEGG R02326

4. dCTP:cytidine 5'-phosphotransferase, EC 2.7.1.48
   dCTP + Cytidine ⇌ CMP + H+ + dCDP  (cytosol)
   Genes: ASUC_RS04520
   KEGG R02371

5. ATP:dCMP phosphotransferase, EC 2.7.4.14, 2.7.4.25
   ATP + H+ + dCMP ⇌ ADP + dCDP  (cytosol)
   Genes: ASUC_RS08060
   KEGG R01665

6. dCTP:uridine 5'-phosphotransferase, EC 2.7.1.48
   Uridine + dCTP ⇌ H+ + UMP + dCDP  (cytosol)
   Genes: ASUC_RS04520
   KEGG R02327

7. dATP:uridine 5'-phosphotransferase, EC 2.7.1.48
   dATP + Uridine ⇌ H+ + UMP + dADP  (cytosol)
   Genes: ASUC_RS04520
   KEGG R01549

8. UDP-glucose glucophosphohydrolase, EC 3.6.1.45, 3.6.1.8, 3.6.1.9
   H2O + UDP-glucose ⇌ 2 H+ + Glucose-1-phosphate + UMP  (cytosol)
   Genes: ASUC_RS09970
   KEGG R00287

9. dTTP:uridine 5'-phosphotransferase, EC 2.7.1.48
   Uridine + TTP ⇌ H+ + UMP + dTDP  (cytosol)
   Genes: ASUC_RS04520
   KEGG R02097

10. Uridine 5'-monophosphate phosphohydrolase, EC 3.1.3.5
   H2O + UMP → Phosphate + Uridine  (cytosol)
   Genes: ASUC_RS09970
   KEGG R00963

11. UTP:uridine 5'-phosphotransferase, EC 2.7.1.48
   UTP + Uridine ⇌ UDP + H+ + UMP  (cytosol)
   Genes: ASUC_RS04520
   KEGG R00967

12. dGTP:uridine 5'-phosphotransferase, EC 2.7.1.48
   dGTP + Uridine ⇌ H+ + UMP + dGDP  (cytosol)
   Genes: ASUC_RS04520
   KEGG R01880

13. GTP:uridine 5'-phosphotransferase, EC 2.7.1.48
   GTP + Uridine ⇌ GDP + H+ + UMP  (cytosol)
   Genes: ASUC_RS04520
   KEGG R00968

14. ATP:uridine 5'-phosphotransferase, EC 2.7.1.48
   ATP + Uridine ⇌ ADP + H+ + UMP  (cytosol)
   Genes: ASUC_RS04520
   KEGG R00964

15. dUTP:uridine 5'-phosphotransferase, EC 2.7.1.48
   Uridine + dUTP ⇌ H+ + UMP + dUDP  (cytosol)
   Genes: ASUC_RS04520
   KEGG R02332

16. ITP:uridine 5'-phosphotransferase, EC 2.7.1.48
   ITP + Uridine ⇌ H+ + IDP + UMP  (cytosol)
   Genes: ASUC_RS04520
   KEGG R00970

17. ITP:cytidine 5'-phosphotransferase, EC 2.7.1.48
   ITP + Cytidine ⇌ CMP + H+ + IDP  (cytosol)
   Genes: ASUC_RS08060
   KEGG R00962

18. dUTP:cytidine 5'-phosphotransferase, EC 2.7.1.48
   dUTP + Cytidine ⇌ CMP + H+ + dUDP  (cytosol)
   Genes: ASUC_RS04520
   KEGG R02372

19. ATP:dUDP phosphotransferase, EC 2.7.4.6
   ATP + dUDP ⇌ ADP + dUTP  (cytosol)
   Genes: ASUC_RS04315
   KEGG R02331

20. dUTP nucleotidohydrolase, EC 3.6.1.19, 3.6.1.23
   H2O + dUTP → PPi + 2 H+ + dUMP  (cytosol)
   Genes: ASUC_RS00055
   KEGG R02100

21. ATP:deoxyuridine 5'-phosphotransferase, EC 2.7.1.21
   ATP + Deoxyuridine ⇌ ADP + H+ + dUMP  (cytosol)
   Genes: ASUC_RS10675
   KEGG R02099

22. 2'-Deoxyuridine 5'-monophosphate phosphohydrolase, EC 3.1.3.5
   H2O + dUMP → Phosphate + Deoxyuridine  (cytosol)
   Genes: ASUC_RS09970 or ASUC_RS02940
   KEGG R02102

23. deoxyuridine:orthophosphate 2-deoxy-D-ribosyltransferase, EC 2.4.2.1, 2.4.2.23, 2.4.2.3
   Phosphate + Deoxyuridine ⇌ Uracil + deoxyribose-1-phosphate  (cytosol)
   Genes: ASUC_RS03245
   KEGG R02484

24. uracil hydro-lyase (adding D-ribose 5-phosphate;pseudouridine-5'-phosphate-forming), EC 3.2.-.-, 4.2.1.70
   Uracil + ribose-5-phosphate → H2O + Pseudouridine 5'-phosphate  (cytosol)
   Genes: (ASUC_RS08855 and ASUC_RS05905) or (ASUC_RS03465 and ASUC_RS02240 and ASUC_RS10275 and ASUC_RS00215 and ASUC_RS09525 and ASUC_RS08800)
   KEGG R01055

25. UMP:diphosphate phospho-alpha-D-ribosyltransferase, EC 2.4.2.9
   Uracil + PRPP → PPi + H+ + UMP  (cytosol)
   Genes: ASUC_RS03795 and ASUC_RS09160
   KEGG R00966

26. Uridine:phosphate alpha-D-ribosyltransferase, EC 2.4.2.2, 2.4.2.3
   Phosphate + Uridine ⇌ Uracil + Ribose 1-phosphate  (cytosol)
   Genes: ASUC_RS02220
   KEGG R01876

27. 5,10-Methylenetetrahydrofolate:dUMP C-methyltransferase, EC 2.1.1.45
   5-10-Methylenetetrahydrofolate + dUMP → dTMP + Dihydrofolate  (cytosol)
   Genes: ASUC_RS03765
   KEGG R02101

28. Thymidylate 5'-phosphohydrolase, EC 3.1.3.35, 3.1.3.5
   H2O + dTMP → Phosphate + Thymidine  (cytosol)
   Genes: ASUC_RS09970
   KEGG R01569

29. ATP:thymidine 5'-phosphotransferase, EC 2.7.1.21
   ATP + Thymidine ⇌ ADP + H+ + dTMP  (cytosol)
   Genes: ASUC_RS10675
   KEGG R01567

30. ATP:dTMP phosphotransferase, EC 2.7.4.12, 2.7.4.13, 2.7.4.9
   ATP + H+ + dTMP ⇌ ADP + dTDP  (cytosol)
   Genes: ASUC_RS09680
   KEGG R02094

31. dTTP:cytidine 5'-phosphotransferase, EC 2.7.1.48
   TTP + Cytidine ⇌ CMP + H+ + dTDP  (cytosol)
   Genes: ASUC_RS04520
   KEGG R02096

32. ATP:dTDP phosphotransferase, EC 2.7.4.6
   ATP + dTDP ⇌ ADP + TTP  (cytosol)
   Genes: ASUC_RS04315
   KEGG R02093

33. dGTP:cytidine 5'-phosphotransferase, EC 2.7.1.48
   dGTP + Cytidine ⇌ CMP + H+ + dGDP  (cytosol)
   Genes: ASUC_RS04520
   KEGG R02091

34. dATP:cytidine 5'-phosphotransferase, EC 2.7.1.48
   dATP + Cytidine ⇌ CMP + H+ + dADP  (cytosol)
   Genes: ASUC_RS04520
   KEGG R01548

35. dCTP aminohydrolase, EC 3.5.4.13
   H2O + H+ + dCTP → NH3 + dUTP  (cytosol)
   Genes: ASUC_RS04525
   KEGG R02325

36. NADPH:oxidized-thioredoxin oxidoreductase, EC 1.6.4.5, 1.8.1.9
   NADPH + H+ + trdox ⇌ NADP + trdrd  (cytosol)
   Genes: ASUC_RS08245
   KEGG R02016

37. 2'-Deoxyuridine 5'-triphosphate:oxydized-thioredoxin 2'-oxidoreductase, EC 1.17.4.2
   CTP + trdrd → H2O + dCTP + trdox  (cytosol)
   Genes: ASUC_RS07335
   KEGG R02022

38. 2'-Deoxyuridine 5'-triphosphate:oxydized-thioredoxin 2'-oxidoreductase, EC 1.17.4.2
   UTP + trdrd → H2O + dUTP + trdox  (cytosol)
   Genes: ASUC_RS07335
   KEGG R02023

39. 2'-Deoxyuridine 5'-diphosphate:oxidized-thioredoxin 2'-oxidoreductase, EC 1.17.4.1
   UDP + trdrd → H2O + dUDP + trdox  (cytosol)
   Genes: ASUC_RS07700 or ASUC_RS07635
   KEGG R02018

40. ATP:CDP phosphotransferase, EC 2.7.4.6
   ATP + CDP ⇌ ADP + CTP  (cytosol)
   Genes: ASUC_RS04315
   KEGG R00570

41. UTP:ammonia ligase(ADP-forming), EC 6.3.4.2
   ATP + NH3 + UTP ⇌ ADP + Phosphate + CTP + 2 H+  (cytosol)
   Genes: ASUC_RS10605
   KEGG R00571

42. CTP aminohydrolase, EC 3.5.4.13
   H2O + CTP + H+ → NH3 + UTP  (cytosol)
   Genes: ASUC_RS04525
   KEGG R00568

43. UTP:L-glutamine amido-ligase (ADP-forming), EC 6.3.4.2
   H2O + ATP + L-Glutamine + UTP → ADP + Phosphate + L-Glutamate + CTP + 2 H+  (cytosol)
   Genes: ASUC_RS10605
   KEGG R00573

44. UTP:cytidine 5'-phosphotransferase, EC 2.7.1.48
   UTP + Cytidine ⇌ UDP + CMP + H+  (cytosol)
   Genes: ASUC_RS04520
   KEGG R00516

45. ATP:UDP phosphotransferase, EC 2.7.4.6
   ATP + UDP ⇌ ADP + UTP  (cytosol)
   Genes: ASUC_RS04315
   KEGG R00156

46. 2'-Deoxycytidine 5'-monophosphate phosphohydrolase, EC 3.1.3.-, 3.1.3.5
   H2O + dCMP → Phosphate + Deoxycytidine  (cytosol)
   Genes: ASUC_RS09970
   KEGG R01664

47. Deoxycytidine aminohydrolase, EC 3.5.4.14, 3.5.4.5
   H2O + H+ + Deoxycytidine → NH3 + Deoxyuridine  (cytosol)
   Genes: ASUC_RS02210
   KEGG R02485

48. Cytosine aminohydrolase, EC 3.5.4.1
   H2O + H+ + Cytosine → NH3 + Uracil  (cytosol)
   Genes: ASUC_RS06245 and ASUC_RS04020
   KEGG R00974

49. Orotidine-5'-phosphate:diphosphate phospho-alpha-D-ribosyl-transferase, EC 2.4.2.10
   PRPP + Orotate → PPi + H+ + Orotidylic acid  (cytosol)
   Genes: ASUC_RS02190
   KEGG R01870

50. orotidine-5'-phosphate carboxy-lyase (UMP-forming), EC 4.1.1.23
   H+ + Orotidylic acid → CO2 + UMP  (cytosol)
   Genes: ASUC_RS08035
   KEGG R00965

51. 2',3'-Cyclic CMP 3'-nucleotidohydrolase, EC 3.1.4.16
   H2O + 2',3'-Cyclic CMP → H+ + 3'-CMP  (cytosol)
   Genes: ASUC_RS00680
   KEGG R03929

52. Cytidine-5'-monophosphate phosphohydrolase, EC 3.1.3.5, 3.1.3.91
   H2O + CMP → Phosphate + Cytidine  (cytosol)
   Genes: ASUC_RS09970
   KEGG R00511

53. GTP:cytidine 5'-phosphotransferase, EC 2.7.1.-, 2.7.1.48
   GTP + Cytidine ⇌ GDP + CMP + H+  (cytosol)
   Genes: ASUC_RS04520
   KEGG R00517

54. ATP:cytidine 5'-phosphotransferase, EC 2.7.1.-, 2.7.1.213, 2.7.1.48
   ATP + Cytidine ⇌ ADP + CMP + H+  (cytosol)
   Genes: ASUC_RS04520
   KEGG R00513

55. Cytidine aminohydrolase, EC 3.5.4.5
   H2O + H+ + Cytidine → NH3 + Uridine  (cytosol)
   Genes: ASUC_RS02210
   KEGG R01878

56. 2',3'-Cyclic UMP 3'-nucleotidohydrolase, EC 3.1.4.16
   H2O + 2',3'-Cyclic UMP → H+ + 3'-UMP  (cytosol)
   Genes: ASUC_RS00680
   KEGG R03538

57. 5-Methylcytosine aminohydrolase, EC 3.5.4.1
   H2O + H+ + 5-Methylcytosine → NH3 + Thymine  (cytosol)
   Genes: ASUC_RS06245 and ASUC_RS04020
   KEGG R01411

58. hydrogen-carbonate:L-glutamine amido-ligase (ADP-forming, carbamate-phosphorylating), EC 6.3.5.5
   H2O + 2 ATP + L-Glutamine + H2CO3 → 2 ADP + Phosphate + L-Glutamate + 2 H+ + Carbamoylphosphate  (cytosol)
   Genes: ASUC_RS02835 and ASUC_RS02840
   KEGG R00575

59. Carbamoyl-phosphate:L-aspartate carbamoyltransferase, EC 2.1.3.2
   L-Aspartate + Carbamoylphosphate → Phosphate + H+ + N-Carbamoyl-L-aspartate  (cytosol)
   KEGG R01397

60. (S)-Dihydroorotate amidohydrolase, EC 3.5.2.3
   H+ + N-Carbamoyl-L-aspartate → H2O + S-Dihydroorotate  (cytosol)
   KEGG R01993

Genes: ASUC_RS08060, ASUC_RS04315, ASUC_RS04520, ASUC_RS09970, ASUC_RS07335, ASUC_RS08035, ASUC_RS06245, ASUC_RS04020, ASUC_RS02190, ASUC_RS00680, ASUC_RS10675, ASUC_RS08855, ASUC_RS05905, ASUC_RS03465, ASUC_RS02240, ASUC_RS10275, ASUC_RS00215, ASUC_RS09525, ASUC_RS08800, ASUC_RS03795, ASUC_RS09160, ASUC_RS10605, ASUC_RS04525, ASUC_RS02835, ASUC_RS02840, ASUC_RS02220, ASUC_RS02210, ASUC_RS07700, ASUC_RS07635, ASUC_RS02940, ASUC_RS03245, ASUC_RS00055, ASUC_RS09680, ASUC_RS08245, ASUC_RS03765